One subsystem of Generated by homology with MetaCyc database (JunGeng/Microbiota-D3), a genome-scale metabolic model of an organism or community that the file does not name: 4 reactions and 3 genes.

1. dUTP diphosphatase;dUTP pyrophosphohydrolase;deoxyuridine 5'-triphosphate nucleotidohydrolase;deoxyuridine triphosphatase, EC 3.6.1.23, 3.6.1.9
   dUTP + H2O → dUMP + diphosphate + H+  (system)
   Genes: WP_003529223.1

2. dTDP kinase, EC 2.7.4.6
   ATP + dTDP → ADP + dTTP  (system)
   Genes: WP_003528804.1

3. CDP reductase, EC 1.17.4.1
   CDP + Red-Thioredoxin → dCDP + Ox-Thioredoxin + H2O  (system)
   Genes: WP_044927981.1

4. dCDP kinase, EC 2.7.4.6
   ATP + dCDP → ADP + dCTP  (system)
   Genes: WP_003528804.1

Genes: WP_003529223.1, WP_003528804.1, WP_044927981.1

Subsystem: pyrimidine deoxyribonucleotides de novo biosynthesis III